One subsystem of mbry_add_from_modelseed_3 (xinlia/BuildGEM), a genome-scale metabolic model of Methylocystis bryophila: 3 reactions.
The model file names no subsystems; reactions are grouped by the subsystem or pathway that their identifiers have in BiGG, VMH, KEGG or MetaCyc, so a group may be only a fragment of its pathway.

reaction | equation | compartment | EC | gene rule | PMID
(S)-3-hydroxy-3-methylglutaryl-CoA acetoacetate-lyase (acetyl-CoA-forming) | HMG-CoA -> Acetoacetate + Acetyl-CoA | cytosol | 4.1.3.4 | - | -
(R)-3-Hydroxybutanoate:NAD+ oxidoreductase | (R)-3-Hydroxybutanoate + NAD <-> NADH + H+ + Acetoacetate | cytosol | 1.1.1.30 | - | -
Acetoacetate carboxy-lyase (acetone-forming) | H+ + Acetoacetate -> Acetone + CO2 | cytosol | 4.1.1.4 | - | -

Subsystem: Synthesis and degradation of ketone bodies